One subsystem of EMBL GEMs Christensenella massiliensis Marseille P2438, a genome-scale metabolic model of Christensenella massiliensis Marseille P2438: 5 reactions and 1 gene.
The model file names no subsystems; reactions are grouped by the subsystem or pathway that their identifiers have in BiGG, VMH, KEGG or MetaCyc, so a group may be only a fragment of its pathway.

1. 1,4-alpha-D-glucan transport via diffusion (extracellular to periplasm) irreversible, EC 2.4.1.161
   1,4-alpha-D-glucan [extracellular space] → 1,4-alpha-D-glucan [periplasm]

2. 3-methylbutanoic acid transport via diffusion (extracellular to periplasm)
   3-Methylbutanoic acid [extracellular space] ⇌ 3-Methylbutanoic acid [periplasm]

3. Fe-enterobactin transport via ton system (extracellular)
   Fe-enterobactin [extracellular space] + H+ [periplasm] → H+ [cytosol] + Fe-enterobactin [periplasm]

4. 4-hydroxyphenylacetate transport via diffusion (extracellular to periplasm)
   4-Hydroxyphenylacetate [extracellular space] ⇌ 4-Hydroxyphenylacetate [periplasm]
   Genes: WP_079546413.1

5. Salmochelin S4 Fe III transport via ton system extracellular
   H+ [periplasm] + Salmochelin-S4-Fe-III [extracellular space] → H+ [cytosol] + Salmochelin-S4-Fe-III [periplasm]

Subsystem: Transport, Outer Membrane